AGORA2 Bifidobacterium animalis subsp lactis HN019: Phenylalanine metabolism
Organism: Bifidobacterium animalis subsp lactis HN019
12 reactions and 19 genes.

1. 3-deoxy-D-arabino-heptulosonate 7-phosphate synthetase, EC 4.1.2.15
   D-Erythrose 4-phosphate + H2O + Phosphoenolpyruvate → 2-Dehydro-3-deoxy-D-arabino-heptonate 7-phosphate + phosphate  (cytosol)
   Genes: unknown gene and (BIFLAC_RS02850 or BIFLAC_RS02860) and unknown gene
   MetaNetX MNXR1486

2. 3-dehydroquinate synthase, EC 4.2.3.4
   2-Dehydro-3-deoxy-D-arabino-heptonate 7-phosphate → 3-Dehydroquinate + phosphate  (cytosol)
   Genes: WP_004217820.1 or BIFLAC_RS00975
   MetaNetX MNXR1594

3. 3-dehydroquinate dehydratase, irreversible, EC 4.2.1.10
   3-Dehydroquinate → 3-Dehydroshikimate + H2O  (cytosol)
   Genes: BIFLAC_RS00980 or WP_004217822.1
   MetaNetX MNXR55233

4. shikimate dehydrogenase, EC 1.1.1.25
   3-Dehydroshikimate + H+ + NADPH ⇌ NADP+ + Shikimate  (cytosol)
   Genes: BIFLAC_RS01370 or WP_004217919.1
   MetaNetX MNXR55917

5. shikimate kinase, EC 2.7.1.71
   ATP + Shikimate → ADP + H+ + Shikimate 5-phosphate  (cytosol)
   Genes: 486409.3.194_1.peg
   MetaNetX MNXR4842

6. 3-phosphoshikimate 1-carboxyvinyltransferase, EC 2.5.1.19
   Phosphoenolpyruvate + Shikimate 5-phosphate ⇌ 5-O-(1-Carboxyvinyl)-3-phosphoshikimate + phosphate  (cytosol)
   Genes: 486409.3.156_6.peg
   MetaNetX MNXR4464

7. chorismate synthase, EC 4.2.3.5
   5-O-(1-Carboxyvinyl)-3-phosphoshikimate → chorismate + phosphate  (cytosol)
   Genes: 486409.3.193.peg
   MetaNetX MNXR1160

8. chorismate mutase, EC 5.4.99.5
   chorismate → Prephenate  (cytosol)
   Genes: 486409.3.1430_10.peg
   MetaNetX MNXR1159

9. L-arogenate:2-oxoglutarate aminotransferase, EC 2.6.1.57
   L-Arogenate + Oxaloacetate ⇌ L-aspartate + Prephenate  (cytosol)
   Genes: 486409.3.1017_21.peg or 486409.3.1064_20.peg or 486409.3.479_21_16.peg or 486409.3.479_21_16.peg or 486409.3.533_21.peg
   MetaNetX MNXR8691

10. prephenate dehydratase, EC 4.2.1.51
   H+ + Prephenate → CO2 + H2O + keto-phenylpyruvate  (cytosol)
   Genes: 486409.3.1140_13.peg
   MetaNetX MNXR4404

11. Phenylalanine Transaminase, EC 2.6.1.1, 2.6.1.42, 2.6.1.5, 2.6.1.57, 2.6.1.58, 2.6.1.9
   2-Oxoglutarate + L-phenylalanine ⇌ L-glutamate + keto-phenylpyruvate  (cytosol)
   Genes: 486409.3.1017_21.peg or 486409.3.1064_20.peg or 486409.3.479_21_16.peg or 486409.3.479_21_16.peg or 486409.3.533_21.peg
   Rhea 25155; KEGG R00694; MetaNetX MNXR102631

12. L-Phenylalanine Carboxy-Lyase, EC 4.1.1.28, 4.1.1.53
   H+ + L-phenylalanine → CO2 + 2-phenylethanamine  (cytosol)
   Genes: BIFLAC_RS07830 or WP_004219341.1
   Rhea 19720; KEGG R00699; MetaNetX MNXR102650